Tryptophan metabolism in Psychrobacter arcticus (strain DSM 17307 / 273-4)
Subsystem of Path2Models BMID000000141707, a genome-scale metabolic model of Psychrobacter arcticus (strain DSM 17307 / 273-4). It holds 16 reactions and 20 genes.
The model assigns no subsystems; reactions are grouped by the KEGG pathway of their KEGG reaction, so a group may be only a fragment of its pathway. Arrows are two-way because the pipeline did not curate directions.

1. (S)-3-Hydroxybutanoyl-CoA hydro-lyase, EC 4.2.1.-, 4.2.1.116, 4.2.1.17, 4.2.1.55
   H2O + crotonoyl-CoA(4-) <=> (S)-3-hydroxybutanoyl-CoA(4-)  (intracellular)
   Genes: Psyc_1399 or Psyc_1934 or MetaCyc_GI3A_1432_MONOMER

2. (S)-3-Hydroxybutanoyl-CoA:NAD+ oxidoreductase, EC 1.1.1.157, 1.1.1.211, 1.1.1.35
   H(+) + NADH(2-) + acetoacetyl-CoA(4-) <=> (S)-3-hydroxybutanoyl-CoA(4-) + NAD(+)  (intracellular)
   Genes: Psyc_1399 or Psyc_1934 or Psyc_1170

3. 2-oxoadipate dehydrogenase complex, EC 1.2.1.52, 1.2.4.2, 1.8.1.4, 2.3.1.61
   CoA + 2-oxoadipate(2-) + NAD(+) <=> NADH(2-) + CO(2) + glutaryl-CoA(5-)  (intracellular)
   Genes: Psyc_0102

4. Glutaryl-CoA:(acceptor) 2,3-oxidoreductase (decarboxylating), EC 1.3.8.6, 1.3.99.7
   CO(2) + crotonoyl-CoA(4-) + a reduced electron-transfer flavoprotein <=> Electron-transferring flavoprotein + glutaryl-CoA(5-)  (intracellular)
   Genes: Psyc_0805

5. 3-(indol-3-yl)pyruvate carboxy-lyase [(2-indol-3-yl)acetaldehyde-forming], EC 4.1.1.43, 4.1.1.74
   H(+) + 3-(indol-3-yl)pyruvate <=> CO(2) + indole-3-acetaldehyde  (intracellular)
   Genes: Psyc_0858

6. Indole-3-acetaldehyde:NAD+ oxidoreductase, EC 1.2.1.3
   H2O + indole-3-acetaldehyde + NAD(+) <=> 2 H(+) + NADH(2-) + indole-3-acetate  (intracellular)
   Genes: Psyc_1350 or Psyc_1612 or MetaCyc_GI3A_1382_MONOMER

7. 3-Indoleacetonitrile aminohydrolase, EC 3.5.5.1
   H(+) + indole-3-acetonitrile + 2 H2O <=> H(+) + NH4(+) + indole-3-acetate  (intracellular)
   Genes: Psyc_0202 or MetaCyc_GI3A_208_MONOMER

8. 5-Hydroxykynurenamine:oxygen oxidoreductase(deaminating)(flavin-containing), EC 1.4.3.4
   H2O + 5-hydroxykynurenamine + dioxygen <=> NH4(+) + H2O + hydrogen peroxide + quinoline-4,6-diol  (intracellular)
   Genes: Psyc_1152

9. 3-Hydroxykynurenamine:oxygen oxidoreductase(deaminating)(flavin-containing), EC 1.4.3.4
   dioxygen + 3-Hydroxykynurenamine <=> NH4(+) + hydrogen peroxide + quinoline-4,8-diol  (intracellular)
   Genes: Psyc_1152

10. 5-Hydroxytryptamine:oxygen oxidoreductase(deaminating)(flavin-containing), EC 1.4.3.21, 1.4.3.22, 1.4.3.4
   H(+) + H2O + serotonin + dioxygen <=> H(+) + (5-hydroxyindol-3-yl)acetaldehyde + NH4(+) + hydrogen peroxide  (intracellular)
   Genes: Psyc_1152 or MetaCyc_GI3A_868_MONOMER or MetaCyc_GI3A_1184_MONOMER

11. 5-Hydroxyindoleacetaldehyde:NAD+ oxidoreductase, EC 1.2.1.3
   2 H(+) + NADH(2-) + (5-hydroxyindol-3-yl)acetate <=> (5-hydroxyindol-3-yl)acetaldehyde + H2O + NAD(+)  (intracellular)
   Genes: Psyc_1350 or Psyc_1612 or MetaCyc_GI3A_1382_MONOMER

12. 5-hydroxyindoleacetaldehyde:oxygen oxidoreductase, EC 1.2.3.1
   H(+) + (5-hydroxyindol-3-yl)acetate + hydrogen peroxide <=> (5-hydroxyindol-3-yl)acetaldehyde + H2O + dioxygen  (intracellular)
   Genes: Psyc_1350 or Psyc_1612

13. R02670, EC 1.11.1.21, 1.11.1.6
   2 H(+) + 2 hydrogen peroxide + 2 superoxide + Cinnavalininate <=> 2 3-hydroxyanthranilate + 4 dioxygen  (intracellular)
   Genes: Psyc_0570

14. Tryptamine:oxygen oxidoreductase(deaminating), EC 1.4.3.21, 1.4.3.22, 1.4.3.4
   H(+) + H2O + dioxygen + tryptaminium <=> H(+) + NH4(+) + hydrogen peroxide + indole-3-acetaldehyde  (intracellular)
   Genes: Psyc_1152 or MetaCyc_GI3A_868_MONOMER or MetaCyc_GI3A_1184_MONOMER

15. Acetyl-CoA:acetyl-CoA C-acetyltransferase, EC 2.3.1.16, 2.3.1.9
   CoA + acetoacetyl-CoA(4-) <=> 2 acetyl-CoA(4-)  (intracellular)
   Genes: Psyc_0252 or Psyc_1169 or Psyc_1310 or Psyc_1398

16. R04293
   H2O + quinolinate(2-) <=> cis,cis-2-amino-3-(3-oxoprop-1-enyl)but-2-enedioate  (intracellular)

Genes: Psyc_1399, Psyc_1934, Psyc_1170, MetaCyc_GI3A_1432_MONOMER, Psyc_0252, Psyc_1169, Psyc_1310, Psyc_1398, Psyc_0805, Psyc_0570, Psyc_0858, Psyc_1152, Psyc_0102, MetaCyc_GI3A_868_MONOMER, MetaCyc_GI3A_1184_MONOMER, Psyc_1350, Psyc_1612, MetaCyc_GI3A_1382_MONOMER, Psyc_0202, MetaCyc_GI3A_208_MONOMER